One subsystem of EMBL GEMs Lacticigenium naphtae DSM 19658, a genome-scale metabolic model of Lacticigenium naphtae DSM 19658: 3 reactions and 3 genes.
The model file names no subsystems; reactions are grouped by the subsystem or pathway that their identifiers have in BiGG, VMH, KEGG or MetaCyc, so a group may be only a fragment of its pathway.

- 2 Undecaprenyl-diphospho-N-acetylmuramoyl-(N-acetylglucosamine)-L-ala-D-glu-meso-2,6-diaminopimeloyl-D-ala-D-ala [cytosol] => 2 H+ [cytosol] + 2 Undecaprenyl diphosphate [cytosol] + Two linked disacharide pentapeptide murein units (uncrosslinked, middle of chain) [periplasm]. Murein polymerizing transglycosylase, encoded by WP_027107663.1 or WP_027107723.1.
- H2O + Two linked disacharide pentapeptide murein units (uncrosslinked, middle of chain) => D-Alanine + Two linked disacharide pentapeptide and tetrapeptide murein units (uncrosslinked, middle of chain) in the periplasm. Murein D,D-carboxypeptidase (murein5p5p) (periplasm) (EC 3.4.16.4), encoded by WP_027108215.1.
- H2O + Two linked disacharide pentapeptide and tetrapeptide murein units (uncrosslinked, middle of chain) => D-Alanine + Two linked disacharide tetrapeptide murein units (uncrosslinked, middle of chain) in the periplasm. Murein D,D-carboxypeptidase (murein5p4p) (periplasm) (EC 3.4.16.4), encoded by WP_027108215.1.

Subsystem: Murein Biosynthesis